Glutathione metabolism in an organism or community that the file does not name
Subsystem of Model Exported from COBRA Toolbox (emilpaulitz/PCM), a genome-scale metabolic model of an organism or community that the file does not name. It holds 10 reactions and 6 genes.

- NADPH + H+, proton + Glutathione disulfide → NADP+ + 2 Glutathione in the chloroplast. glutathione:NADP+ oxidoreductase (EC 1.8.1.7), encoded by ATBla_1_3G50220.
- Hydrogen peroxide + 2 Glutathione → 2 H2O, water + Glutathione disulfide in the chloroplast. glutathione:hydrogen-peroxide oxidoreductase, encoded by ATBla_1_4G38700. Imported from aragem model, gpr from Uniprot
- 2 H2O, water + Adenosine 5-triphosphate + 5-Oxoproline → Adenosine 5-diphosphate + Orthophosphate + Glutamate + 2 H+, proton in the chloroplast. 5-oxo-L-proline amidohydrolase (ATP-hydrolysing), no gene assigned. Evidence and GPR from Uniprot or BRENDA
- Adenosine 5-triphosphate + Glutamate + Cysteine → Adenosine 5-diphosphate + Orthophosphate + gamma-L-Glutamyl-L-cysteine in the chloroplast. L-glutamate:L-cysteine gamma-ligase (ADP-forming) (EC 6.3.2.2), encoded by ATBla_1_4G29940.
- Adenosine 5-triphosphate + Glycine + gamma-L-Glutamyl-L-cysteine → Adenosine 5-diphosphate + Orthophosphate + Glutathione + 2 H+, proton in the chloroplast. gamma-L-glutamyl-L-cysteine:glycine ligase (ADP-forming), encoded by ATBla_1_5G33710. Imported from aragem model, gpr from Uniprot
- H2O, water + Glutathione → Glutamate + Cys-Gly in the chloroplast. glutathione gamma-glutamylaminopeptidase, no gene assigned. Evidence and GPR from Uniprot or BRENDA
- H2O, water + Cys-Gly → Glycine + Cysteine in the chloroplast. L-cysteinylglycine dipeptidase, encoded by ATBla_1_4G37830. Imported from aragem model, gpr from Uniprot
- H2O, water + Cys-Gly → Glycine + Cysteine in the chloroplast. L-cysteinylglycine dipeptidase, encoded by ATBla_1_4G37840. Imported from aragem model, gpr from Uniprot
- NADP+ + Isocitrate → NADPH + alpha-Ketoglutarate, 2-Oxoglutarate + CO2, carbon dioxide in the chloroplast. Isocitrate:NADP+ oxidoreductase (decarboxylating) (EC 1.1.1.42), no gene assigned.
- NADPH + alpha-Ketoglutarate, 2-Oxoglutarate + CO2, carbon dioxide → NADP+ + Isocitrate in the chloroplast. Isocitrate:NADP+ oxidoreductase (decarboxylating) (reversible) (EC 1.1.1.42), no gene assigned.

Genes: ATBla_1_3G50220, ATBla_1_4G38700, ATBla_1_5G33710, ATBla_1_4G29940, ATBla_1_4G37830, ATBla_1_4G37840